One subsystem of Cecum.out.p_ctg.gfa.seq.fa.len.linear.fa.bin.762 (ParkinsonLab/ChickenGIT_modeling), a genome-scale metabolic model of an organism or community that the file does not name: 3 reactions and 2 genes.

- ATP + Formate + Tetrahydrofolate -> Phosphate + ADP + 10-Formyltetrahydrofolate in the cytosol. Formate:tetrahydrofolate ligase (ADP-forming) (EC 6.3.4.3), encoded by sequence_2_620411_622066.
- H2O + 5-10-Methenyltetrahydrofolate <-> H+ + 10-Formyltetrahydrofolate in the cytosol. 5,10-Methenyltetrahydrofolate 5-hydrolase(decyclizing) (EC 3.5.4.9), encoded by sequence_1_767460_768293.
- NADP + 5-10-Methylenetetrahydrofolate <-> NADPH + 5-10-Methenyltetrahydrofolate in the cytosol. 5,10-methylenetetrahydrofolate:NADP+ oxidoreductase (EC 1.5.1.5), encoded by sequence_1_767460_768293.

Subsystem: LWP-GS